MegaModel for ASV00001 from 2 GCFs (ModelSEED/ProjectNotebooks): Nucleotide interconversion
Organism: an organism or community that the file does not name
3 reactions and 8 genes.
The model file names no subsystems; reactions are grouped by the subsystem or pathway that their identifiers have in BiGG, VMH, KEGG or MetaCyc, so a group may be only a fragment of its pathway.

1. ITPcytidine 5-phosphotransferase, EC 2.7.4.14
   ITP(3-) + Cytidine -> IDP(3-) + CMP + H+  (cytosol)
   Genes: ADH70_RS23970 or ADH70_RS04280 or ADH70_RS09880 or ADH70_RS05185 or ADH70_RS22060 or ADH70_RS11655
   MetaNetX MNXR73711

2. UTPcytidine 5-phosphotransferase, EC 2.7.1.48
   Cytidine + UTP -> UDP + CMP + H+  (cytosol)
   Genes: ADH70_RS03210
   MetaNetX MNXR73672

3. ATP:AMP Phosphotransferase Ec:2.7.4.11
   ATP + dAMP(2-) <-> ADP + dADP  (cytosol)
   Genes: ADH70_RS14030
   MetaNetX MNXR68634